Carnobacterium_maltaromaticum_A42_bc86_testmultiplegenomes (TheMEMOLab/SalmonMicrobialGenomeAtlas_SMGA): Alanine, aspartate and glutamate metabolism
Organism: Carnobacterium maltaromaticum
14 reactions and 32 genes.
The model file names no subsystems; reactions are grouped by the subsystem or pathway that their identifiers have in BiGG, VMH, KEGG or MetaCyc, so a group may be only a fragment of its pathway.

- 2 ATP + H2O + CO2 + Ammonium => 2 ADP + Phosphate + 3 H+ + Carbamoyl phosphate in the cytosol. Carbon dioxide ammonia ligase ADP forming carbamate phosphorylating (EC 6.3.4.16, 6.3.4.16-), encoded by Carnobacterium_maltaromaticum_A42_bc86__testmultiplegenomes.RAST.CDS.3515 or Carnobacterium_maltaromaticum_A42_bc86__testmultiplegenomes.RAST.CDS.3514.
- L-Alanine + Glyoxylate <=> Pyruvate + Glycine in the cytosol. L Alanine glyoxylate aminotransferase (EC 2.6.1.44), encoded by Carnobacterium_maltaromaticum_A42_bc86__testmultiplegenomes.RAST.CDS.2181.
- H2O + NAD+ + L-Alanine <=> H+ + Pyruvate + Ammonium + NADH in the cytosol. L Alanine NAD plus oxidoreductase deaminating (EC 1.4.1.1), encoded by Carnobacterium_maltaromaticum_A42_bc86__testmultiplegenomes.RAST.CDS.735 or Carnobacterium_maltaromaticum_A42_bc86__testmultiplegenomes.RAST.CDS.1231 or Carnobacterium_maltaromaticum_A42_bc86__testmultiplegenomes.RAST.CDS.1232.
- H2O + NADP+ + L-Glutamate <=> H+ + Ammonium + NADPH + 2-Oxoglutarate in the cytosol. L Glutamate NADP plus oxidoreductase deaminating (EC 1.4.1.3, 1.4.1.4), encoded by Carnobacterium_maltaromaticum_A42_bc86__testmultiplegenomes.RAST.CDS.1738.
- 2-Oxoglutarate + L-Aspartate <=> L-Glutamate + Oxaloacetate in the cytosol. L Aspartate 2 oxoglutarate aminotransferase (EC 2.6.1.1), encoded by Carnobacterium_maltaromaticum_A42_bc86__testmultiplegenomes.RAST.CDS.2511 or Carnobacterium_maltaromaticum_A42_bc86__testmultiplegenomes.RAST.CDS.393 or Carnobacterium_maltaromaticum_A42_bc86__testmultiplegenomes.RAST.CDS.2005 or Carnobacterium_maltaromaticum_A42_bc86__testmultiplegenomes.RAST.CDS.2510 or Carnobacterium_maltaromaticum_A42_bc86__testmultiplegenomes.RAST.CDS.2512 or Carnobacterium_maltaromaticum_A42_bc86__testmultiplegenomes.RAST.CDS.392.
- ATP + Ammonium + L-Glutamate => ADP + Phosphate + H+ + L-Glutamine in the cytosol. L Glutamate ammonia ligase ADP forming (EC 6.3.1.2), encoded by Carnobacterium_maltaromaticum_A42_bc86__testmultiplegenomes.RAST.CDS.2576 or Carnobacterium_maltaromaticum_A42_bc86__testmultiplegenomes.RAST.CDS.2577.
- H2O + L-Glutamine => Ammonium + L-Glutamate in the cytosol. L Glutamine amidohydrolase (EC 3.5.1.2, 3.5.1.38, 6.3.5.4), encoded by Carnobacterium_maltaromaticum_A42_bc86__testmultiplegenomes.RAST.CDS.2169 or Carnobacterium_maltaromaticum_A42_bc86__testmultiplegenomes.RAST.CDS.2170.
- H+ + L-Glutamate => CO2 + 4-Aminobutanoate in the cytosol. L glutamate 1 carboxy lyase 4 aminobutanoate forming (EC 4.1.1.15), encoded by Carnobacterium_maltaromaticum_A42_bc86__testmultiplegenomes.RAST.CDS.455 or Carnobacterium_maltaromaticum_A42_bc86__testmultiplegenomes.RAST.CDS.4549 or Carnobacterium_maltaromaticum_A42_bc86__testmultiplegenomes.RAST.CDS.922 or Carnobacterium_maltaromaticum_A42_bc86__testmultiplegenomes.RAST.CDS.921.
- L-Glutamine + D-Fructose 6-phosphate <=> L-Glutamate + D-Glucosamine 6-phosphate in the cytosol. L glutamine D fructose 6 phosphate isomerase deaminating (EC 2.6.1.16), encoded by Carnobacterium_maltaromaticum_A42_bc86__testmultiplegenomes.RAST.CDS.829 or Carnobacterium_maltaromaticum_A42_bc86__testmultiplegenomes.RAST.CDS.832 or Carnobacterium_maltaromaticum_A42_bc86__testmultiplegenomes.RAST.CDS.830 or Carnobacterium_maltaromaticum_A42_bc86__testmultiplegenomes.RAST.CDS.831.
- ATP + H2O + L-Glutamine + L-Aspartate => 2 H+ + Diphosphate + AMP + L-Glutamate + L-Asparagine in the cytosol. L aspartate L glutamine amido ligase AMP forming (EC 6.3.5.4), encoded by Carnobacterium_maltaromaticum_A42_bc86__testmultiplegenomes.RAST.CDS.2081 or Carnobacterium_maltaromaticum_A42_bc86__testmultiplegenomes.RAST.CDS.2928.
- H2O + L-Asparagine => Ammonium + L-Aspartate in the cytosol. L Asparagine amidohydrolase (EC 3.5.1.1, 3.5.1.38), encoded by Carnobacterium_maltaromaticum_A42_bc86__testmultiplegenomes.RAST.CDS.669.
- ATP + Ammonium + L-Aspartate => 2 H+ + Diphosphate + AMP + L-Asparagine in the cytosol. L aspartate ammonia ligase AMP forming (EC 6.3.1.1, 6.3.5.4), encoded by Carnobacterium_maltaromaticum_A42_bc86__testmultiplegenomes.RAST.CDS.3596.
- ATP + L-Aspartate + L-Citrulline => 2 H+ + Diphosphate + AMP + N(omega)-(L-Arginino)succinate in the cytosol. L Citrulline L aspartate ligase AMP forming (EC 6.3.4.5), encoded by Carnobacterium_maltaromaticum_A42_bc86__testmultiplegenomes.RAST.CDS.2401.
- N(omega)-(L-Arginino)succinate <=> L-Arginine + Fumarate in the cytosol. 2 Nomega L argininosuccinate arginine lyase fumarate forming (EC 4.3.2.1), encoded by Carnobacterium_maltaromaticum_A42_bc86__testmultiplegenomes.RAST.CDS.2399 or Carnobacterium_maltaromaticum_A42_bc86__testmultiplegenomes.RAST.CDS.2400.